A KEGG organism pathway
Organism: Halobacterium sp. NMX12-1 (Prokaryotes > Archaea > Methanobacteriota > Halobacterium)
Genes are placed on KEGG's reference pathway by orthology. The organism may not use every step.
Only part of this genome's gene assignments is listed here.

[Reactions]
* Succinate + Quinone => Fumarate + Hydroquinone. Quinone + Succinate <=> Hydroquinone + Fumarate (R02164, EC 1.3.5.1). Catalysed by succinate dehydrogenase flavoprotein subunit: ABSL23_12230; succinate dehydrogenase iron-sulfur subunit: ABSL23_00450; succinate dehydrogenase cytochrome b subunit: sdhC (ABSL23_12215).
* Ubiquinone + NADH + H+ => Ubiquinol + NAD+. Ubiquinone + NADH + H+ + 4 H+ <=> Ubiquinol + NAD+ + 4 H+ (R11945, EC 7.1.1.2). Catalysed by NADH-quinone oxidoreductase subunit J: ABSL23_08285; NADH-quinone oxidoreductase subunit K: nuoK (ABSL23_08280); NADH-quinone oxidoreductase subunit L: nuoL (ABSL23_08275).

[Other genes on the map]
* ABSL23_00120: cytochrome ubiquinol oxidase subunit I [K00425; EC 7.1.1.7]
* ABSL23_00115: cytochrome d ubiquinol oxidase subunit II [K00426; EC 7.1.1.7]
* cyoE (ABSL23_08170): heme o synthase [K02257; EC 2.5.1.141]
* ctaD (ABSL23_00315): cytochrome c oxidase subunit I [K02274; EC 7.1.1.9]
* ctaD (ABSL23_08215): cytochrome c oxidase subunit I [K02274; EC 7.1.1.9]
* coxB (ABSL23_08175): cytochrome c oxidase subunit II [K02275; EC 7.1.1.9]
* ABSL23_08185: heme-copper oxidase subunit III [K02276; EC 7.1.1.9]

The pathway described above: Oxidative phosphorylation - Halobacterium sp. NMX12-1
KEGG pathway hanx00190
Class: Metabolism > Energy metabolism

[Modules complete in this genome]
* Succinate dehydrogenase, prokaryotes (M00149)
* Cytochrome c oxidase, prokaryotes (M00155)
